EMBL GEMs Afipia birgiae 34632: Glutamate metabolism
Organism: Afipia birgiae 34632
5 reactions and 10 genes.
The model file names no subsystems; reactions are grouped by the subsystem or pathway that their identifiers have in BiGG, VMH, KEGG or MetaCyc, so a group may be only a fragment of its pathway.

reaction | equation | compartment | EC | gene rule | PMID
GLNS: Glutamine synthetase | ATP + L-Glutamate + Ammonium -> ADP + L-Glutamine + H+ + Phosphate | cytosol | 6.3.1.2 | WP_019196868.1 or WP_019197389.1 or WP_019198312.1 or WP_019199817.1 | -
GLUN: Glutaminase | L-Glutamine + H2O -> L-Glutamate + Ammonium | cytosol | 6.3.5.5 | WP_019197390.1 or WP_040426459.1 | -
GLUDxi: Glutamate dehydrogenase  NAD | L-Glutamate + H2O + NAD+ -> 2-Oxoglutarate + H+ + NADH + Ammonium | cytosol | 1.4.1.4 | WP_019196151.1 | -
GLUDy: Glutamate dehydrogenase (NADP) | L-Glutamate + H2O + NADP+ <-> 2-Oxoglutarate + H+ + NADPH + Ammonium | cytosol | 1.4.1.4 | WP_019196151.1 or WP_019198490.1 | -
GLUSy: Glutamate synthase (NADPH) | 2-Oxoglutarate + L-Glutamine + H+ + NADPH -> 2 L-Glutamate + NADP+ | cytosol | 1.4.1.13 | WP_019195670.1 and WP_019195671.1 | -

Genes: WP_019196868.1, WP_019197389.1, WP_019198312.1, WP_019199817.1, WP_019196151.1, WP_019198490.1, WP_019197390.1, WP_040426459.1, WP_019195670.1, WP_019195671.1